De Novo Triacylglycerol Biosynthesis TG(20:0/15:0/19:0) (SMP0026246, PW027121)

Organism: Homo sapiens
Category: Metabolite Pathway / Metabolic

Description
A triglyceride (TG, triacylglycerol, TAG, or triacylglyceride) is an ester derived from glycerol and three fatty acids. Triglycerides are the main constituents of body fat in humans and other animals, as well as vegetable fat. They are also present in the blood to enable the bidirectional transference of adipose fat and blood glucose from the liver, and are a major component of human skin oils. (Wikipedia) De novo biosynthesis of triglycerides is also known as the phosphatidic acid pathway, and it is mainly associated with the liver and adipose tissue. All membrane-localized enzymes are coloured dark green in the image. First, dihydroxyacetone phosphate (or glycerone phosphate) from glycolysis is used by the cytosolic enzyme glycerol-3-phosphate dehydrogenase [NAD(+)] to synthesize sn-glycerol 3-phosphate. Second, the mitochondrial outer membrane enzyme glycerol-3-phosphate acyltransferase esterifies an acyl-group to the sn-1 position of sn-glycerol 3-phosphate to form 1-acyl-sn-glycerol 3-phosphate (lysophosphatidic acid or LPA). The next three steps are localized to the endoplasmic reticulum membrane. The enzyme 1-acyl-sn-glycerol-3-phosphate acyltransferase converts LPA into phosphatidic acid (1,2-diacyl-sn-glycerol 3-phosphate) by esterifying an acyl-group to the sn-2 position of the glycerol backbone. Next, magnesium-dependent phosphatidate phosphatase catalyzes the conversion of phosphatidic acid into diacylglycerol. Last, the enzyme diacylglycerol O-acyltransferase synthesizes triacylglycerol from diacylglycerol and a fatty acyl-CoA.

Proteins
Glycerol-3-phosphate acyltransferase 1, mitochondrial (GPAM, Q9HCL2); Glycerol-3-phosphate dehydrogenase [NAD(+)], cytoplasmic (GPD1, P21695); 1-acyl-sn-glycerol-3-phosphate acyltransferase alpha (AGPAT1, Q99943); Diacylglycerol O-acyltransferase 1 (DGAT1, O75907); Phosphatidate phosphatase LPIN1 (LPIN1, Q14693)

Metabolites
Coenzyme A; DG(20:0/15:0/0:0); Dihydroxyacetone phosphate; Eicosanoyl-CoA; Glycerol 3-phosphate; Hydrogen Ion; LPA(20:0/0:0); NAD; NADH; Nonadecanoyl-CoA; PA(20:0/15:0); Pentadecanoyl-CoA; Phosphate; TG(20:0/15:0/19:0); Water

Reactions
1. NADH + Dihydroxyacetone phosphate + Hydrogen Ion => NAD + Glycerol 3-phosphate; catalyst: Glycerol-3-phosphate dehydrogenase [NAD(+)], cytoplasmic (GPD1)
2. Eicosanoyl-CoA + Glycerol 3-phosphate => Coenzyme A + LPA(20:0/0:0); catalyst: Glycerol-3-phosphate acyltransferase 1, mitochondrial (GPAM)
3. LPA(20:0/0:0) + Pentadecanoyl-CoA => Coenzyme A + PA(20:0/15:0); catalyst: 1-acyl-sn-glycerol-3-phosphate acyltransferase alpha (AGPAT1)
4. Water + PA(20:0/15:0) => DG(20:0/15:0/0:0) + Phosphate; catalyst: Phosphatidate phosphatase LPIN1 (LPIN1)
5. Nonadecanoyl-CoA + DG(20:0/15:0/0:0) => Coenzyme A + TG(20:0/15:0/19:0); catalyst: Diacylglycerol O-acyltransferase 1 (DGAT1)

Linked pathways
Glycolysis via Dihydroxyacetone phosphate

References
PMID 18238778, PMID 21873652, PMID 16214399, PMID 8944226, PMID 24549054, PMID 7772607, PMID 14702039, PMID 17974005